One subsystem of Path2Models BMID000000140720, a genome-scale metabolic model of Mycobacterium bovis (strain BCG / Pasteur 1173P2): 25 reactions and 58 genes.
The model assigns no subsystems; reactions are grouped by the KEGG pathway of their KEGG reaction, so a group may be only a fragment of its pathway. Arrows are two-way because the pipeline did not curate directions.

1. Succinate-semialdehyde:NADP+ oxidoreductase, EC 1.2.1.16, 1.2.1.79
   2 H(+) + succinate(2-) + NADPH <-> 4-oxobutanoate + H2O + NADP(+)  (intracellular)
   Genes: BCG_0271c or BCG_1770 or MetaCyc_GJW7_275_MONOMER or MetaCyc_GJW7_1797_MONOMER

2. Succinate-semialdehyde:NAD+ oxidoreductase, EC 1.2.1.16, 1.2.1.24
   2 H(+) + NADH(2-) + succinate(2-) <-> 4-oxobutanoate + H2O + NAD(+)  (intracellular)
   Genes: BCG_0271c or BCG_1770

3. 3,4-dihydroxyphenylethyleneglycol:NAD+ oxidoreductase, EC 1.1.1.1
   3,4-dihydroxyphenylethyleneglycol + NAD(+) <-> H(+) + NADH(2-) + 3,4-dihydroxymandelaldehyde  (intracellular)
   Genes: BCG_0198c or BCG_0813c or BCG_1582 or BCG_1898 or BCG_3111 or MetaCyc_GJW7_203_MONOMER or MetaCyc_GJW7_824_MONOMER or MetaCyc_GJW7_1607_MONOMER or MetaCyc_GJW7_1924_MONOMER

4. 4-[(1R)-2-Amino-1-hydroxyethyl]-1,2-benzenediol:oxygen oxidoreductase(deaminating)(flavin-containing), EC 1.4.3.4
   H(+) + H2O + dioxygen + noradrenaline <-> H(+) + NH4(+) + 3,4-dihydroxymandelaldehyde + hydrogen peroxide  (intracellular)
   Genes: BCG_3194 or MetaCyc_GJW7_3237_MONOMER

5. 4-[(1R)-1-Hydroxy-2-(methylamino)ethyl]-1,2-benzenediol:oxygen oxidoreductase(deaminating)(flavin-containing), EC 1.4.3.4
   H2O + R-adrenaline + dioxygen <-> 3,4-dihydroxymandelaldehyde + hydrogen peroxide + methylammonium  (intracellular)
   Genes: BCG_3194 or MetaCyc_GJW7_3237_MONOMER

6. 3,4-Dihydroxymandelaldehyde:NAD+ oxidoreductase, EC 1.2.1.3, 1.2.1.5
   H(+) + H(+) + NADH(2-) + 3,4-dihydroxymandelate <-> 3,4-dihydroxymandelaldehyde + H2O + NAD(+)  (intracellular)
   Genes: MetaCyc_GJW7_504_MONOMER or MetaCyc_GJW7_2920_MONOMER

7. 3,4-Dihydroxyphenylacetaldehyde:NAD+ oxidoreductase, EC 1.2.1.29, 1.2.1.3, 1.2.1.5
   2 H(+) + NADH(2-) + (3,4-dihydroxyphenyl)acetate <-> 3,4-dihydroxyphenylacetaldehyde + H2O + NAD(+)  (intracellular)
   Genes: MetaCyc_GJW7_504_MONOMER or MetaCyc_GJW7_2920_MONOMER

8. 4-(2-Aminoethyl)-1,2-benzenediol:oxygen oxidoreductase(deaminating)(flavin-containing), EC 1.4.3.21, 1.4.3.4, 1.4.3.6, 1.4.9.2
   H2O + dopamine + dioxygen <-> 3,4-dihydroxyphenylacetaldehyde + NH4(+) + hydrogen peroxide  (intracellular)
   Genes: BCG_3194 or MetaCyc_GJW7_3237_MONOMER

9. L-Normetanephrine:oxygen oxidoreductase (deaminating) (copper-containing), EC 1.4.3.4
   H2O + dioxygen + L-Normetanephrine <-> NH4(+) + 3-methoxy-4-hydroxyphenylglycolaldehyde + hydrogen peroxide  (intracellular)
   Genes: BCG_3194 or MetaCyc_GJW7_3237_MONOMER

10. L-Metanephrine:oxygen oxidoreductase (deaminating) (flavin-containing), EC 1.4.3.4
   H(+) + H2O + dioxygen + Metanephrine <-> H(+) + 3-methoxy-4-hydroxyphenylglycolaldehyde + hydrogen peroxide + methylammonium  (intracellular)
   Genes: BCG_3194 or MetaCyc_GJW7_3237_MONOMER

11. 3-Methoxy-4-hydroxyphenylglycolaldehyde:NAD+ oxidoreductase, EC 1.2.1.3, 1.2.1.5
   2 H(+) + NADH(2-) + vanillylmandelate <-> 3-methoxy-4-hydroxyphenylglycolaldehyde + H2O + NAD(+)  (intracellular)
   Genes: MetaCyc_GJW7_504_MONOMER or MetaCyc_GJW7_2920_MONOMER

12. 4-Hydroxyphenylethanol:NAD+ oxidoreductase, EC 1.1.1.1, 1.1.1.90
   H(+) + NADH(2-) + (4-hydroxyphenyl)acetaldehyde <-> 2-(4-hydroxyphenyl)ethanol + NAD(+)  (intracellular)
   Genes: MetaCyc_GJW7_203_MONOMER or MetaCyc_GJW7_824_MONOMER or MetaCyc_GJW7_1607_MONOMER or MetaCyc_GJW7_1924_MONOMER

13. 3-Methoxytyramine:oxygen oxidoreductase (deaminating) (copper-containing), EC 1.4.3.4
   H2O + 3-methoxytyramine + dioxygen <-> NH4(+) + hydrogen peroxide + (4-hydroxy-3-methoxyphenyl)acetaldehyde  (intracellular)
   Genes: BCG_3194

14. Tyramine:oxygen oxidoreductase(deaminating)(flavin-containing), EC 1.4.3.21, 1.4.3.22, 1.4.3.4, 1.4.3.6, 1.4.9.2
   H2O + dioxygen + tyramine <-> NH4(+) + hydrogen peroxide + (4-hydroxyphenyl)acetaldehyde  (intracellular)
   Genes: BCG_3194

15. L-Tyrosine:oxygen oxidoreductase (deaminating), EC 1.4.3.2
   H(+) + H2O + dioxygen + L-tyrosine zwitterion <-> H(+) + NH4(+) + 3-(4-hydroxyphenyl)pyruvate + hydrogen peroxide  (intracellular)
   Genes: BCG_1638 or BCG_2249c or BCG_3833

16. L-tyrosine:2-oxoglutarate aminotransferase, EC 2.6.1.1, 2.6.1.5, 2.6.1.57, 2.6.1.9
   2-oxoglutarate + L-tyrosine zwitterion <-> 3-(4-hydroxyphenyl)pyruvate + L-glutamate  (intracellular)
   Genes: BCG_1638 or BCG_2249c or BCG_3833

17. L-tyrosine:pyruvate aminotransferase, EC 2.6.1.58
   pyruvate + L-tyrosine zwitterion <-> 3-(4-hydroxyphenyl)pyruvate + L-alanine zwitterion  (intracellular)
   Genes: BCG_1638 or BCG_2249c or BCG_3833

18. S-Adenosyl-L-methionine:catechol O-methyltransferase, EC 2.1.1.6
   2 H(+) + S-adenosyl-L-homocysteine + L-Normetanephrine <-> H(+) + S-adenosyl-L-methionine + noradrenaline  (intracellular)
   Genes: BCG_1741c or MetaCyc_GJW7_1767_MONOMER

19. S-Adenosyl-L-methionine:catechol O-methyltransferase, EC 2.1.1.6
   2 H(+) + S-adenosyl-L-homocysteine + Metanephrine <-> H(+) + S-adenosyl-L-methionine + R-adrenaline  (intracellular)
   Genes: BCG_1741c or MetaCyc_GJW7_1767_MONOMER

20. S-Adenosyl-L-methionine:catechol O-methyltransferase, EC 2.1.1.6
   2 H(+) + S-adenosyl-L-homocysteine + vanillylmandelate <-> H(+) + S-adenosyl-L-methionine + 3,4-dihydroxymandelate  (intracellular)
   Genes: BCG_1741c or MetaCyc_GJW7_1767_MONOMER

21. S-Adenosyl-L-methionine:catechol O-methyltransferase, EC 2.1.1.6
   H(+) + S-adenosyl-L-homocysteine + 3-methoxy-4-hydroxyphenylglycol <-> S-adenosyl-L-methionine + 3,4-dihydroxyphenylethyleneglycol  (intracellular)
   Genes: BCG_1741c

22. S-Adenosyl-L-methionine:catechol O-methyltransferase, EC 2.1.1.6
   H(+) + S-adenosyl-L-homocysteine + homovanillate <-> S-adenosyl-L-methionine + (3,4-dihydroxyphenyl)acetate  (intracellular)
   Genes: BCG_1741c or MetaCyc_GJW7_1767_MONOMER

23. S-Adenosyl-L-methionine:catechol O-methyltransferase, EC 2.1.1.6
   H(+) + S-adenosyl-L-homocysteine + 3-methoxytyramine <-> S-adenosyl-L-methionine + dopamine  (intracellular)
   Genes: BCG_1741c or MetaCyc_GJW7_1767_MONOMER

24. R03943, EC 2.1.1.-
   H(+) + S-adenosyl-L-homocysteine + Hordenine <-> S-adenosyl-L-methionine + N-methyltyraminium  (intracellular)
   Genes: BCG_0122 or BCG_0224 or BCG_0250c or BCG_0261c or BCG_0418c or BCG_0563 or BCG_0564 or BCG_0605c or BCG_0612 or BCG_0933 or BCG_1214c or BCG_1280c or BCG_1464c or BCG_1466c or BCG_1561c or BCG_1575 or BCG_2004 or BCG_2649 or BCG_2702c or BCG_2973 or BCG_2980c or BCG_2987c or BCG_3230 or BCG_3292 or BCG_3388c or BCG_3412

25. R04777, EC 2.3.1.-
   H(+) + CoA + p-Hydroxyphenylacetylglycine <-> glycine + 4-Hydroxyphenylacetyl-CoA  (intracellular)
   Genes: BCG_0144 or BCG_0167 or BCG_0265 or BCG_0560 or BCG_1314 or BCG_3243 or BCG_3336 or BCG_3876c or BCG_3877c or BCG_3878c

Genes: BCG_0271c, BCG_1770, MetaCyc_GJW7_275_MONOMER, MetaCyc_GJW7_1797_MONOMER, BCG_3194, MetaCyc_GJW7_3237_MONOMER, BCG_1741c, MetaCyc_GJW7_1767_MONOMER, BCG_0198c, BCG_0813c, BCG_1582, BCG_1898, BCG_3111, MetaCyc_GJW7_203_MONOMER, MetaCyc_GJW7_824_MONOMER, MetaCyc_GJW7_1607_MONOMER, MetaCyc_GJW7_1924_MONOMER, BCG_0144, BCG_0167, BCG_0265, BCG_0560, BCG_1314, BCG_3243, BCG_3336, BCG_3876c, BCG_3877c, BCG_3878c, BCG_1638, BCG_2249c, BCG_3833, BCG_0122, BCG_0224, BCG_0250c, BCG_0261c, BCG_0418c, BCG_0563, BCG_0564, BCG_0605c, BCG_0612, BCG_0933, BCG_1214c, BCG_1280c, BCG_1464c, BCG_1466c, BCG_1561c, BCG_1575, BCG_2004, BCG_2649, BCG_2702c, BCG_2973, BCG_2980c, BCG_2987c, BCG_3230, BCG_3292, BCG_3388c, BCG_3412, MetaCyc_GJW7_504_MONOMER, MetaCyc_GJW7_2920_MONOMER

Subsystem: Tyrosine metabolism